# Other types of O-glycan biosynthesis - Mycobacteroides abscessus ATCC 19977
KEGG pathway mab00514
Organism: Mycobacteroides abscessus ATCC 19977 (Prokaryotes > Bacteria > Actinomycetota > Mycobacteroides)
The steps and any description are KEGG's general ones. This genome's genes are matched to them by orthology.
Class: Metabolism > Glycan biosynthesis and metabolism

[Reactions]
  Dolichyl phosphate D-mannose + [Protein]-L-serine <=> Dolichyl phosphate + G13027 (R07620, EC 2.4.1.109). Catalysed by dolichyl-phosphate-mannose-protein mannosyltransferase: MAB_1122c.
